# Cardiolipin Biosynthesis CL(14:0/i-17:0/i-17:0/i-22:0) (SMP0203921)

Organism: Homo sapiens
Category: Metabolite Pathway / Metabolic

## Summary
Cardiolipin (CL) is an important component of the inner mitochondrial membrane where it constitutes about 20% of the total lipid composition. It is essential for the optimal function of numerous enzymes that are involved in mitochondrial energy metabolism (Wikipedia). Cardiolipin biosynthesis occurs mainly in the mitochondria, but there also exists an alternative synthesis route for CDP-diacylglycerol that takes place in the endoplasmic reticulum. This second route may supplement this pathway. All membrane-localized enzymes are coloured dark green in the image. First, dihydroxyacetone phosphate (or glycerone phosphate) from glycolysis is used by the cytosolic enzyme glycerol-3-phosphate dehydrogenase [NAD(+)] to synthesize sn-glycerol 3-phosphate. Second, the mitochondrial outer membrane enzyme glycerol-3-phosphate acyltransferase esterifies an acyl-group to the sn-1 position of sn-glycerol 3-phosphate to form 1-acyl-sn-glycerol 3-phosphate (lysophosphatidic acid or LPA). Third, the enzyme 1-acyl-sn-glycerol-3-phosphate acyltransferase converts LPA into phosphatidic acid (PA or 1,2-diacyl-sn-glycerol 3-phosphate) by esterifying an acyl-group to the sn-2 position of the glycerol backbone. PA is then transferred to the inner mitochondrial membrane to continue cardiolipin synthesis. Fourth, magnesium-dependent phosphatidate cytidylyltransferase catalyzes the conversion of PA into CDP-diacylglycerol. Fifth, CDP-diacylglycerol--glycerol-3-phosphate 3-phosphatidyltransferase synthesizes phosphatidylglycerophosphate (PGP). Sixth, phosphatidylglycerophosphatase and protein-tyrosine phosphatase dephosphorylates PGP to form phosphatidylglycerol (PG). Last, cardiolipin synthase catalyzes the synthesis of cardiolipin by transferring a phosphatidyl group from a second CDP-diacylglycerol to PG. It requires a divalent metal cation cofactor.

## Proteins
Glycerol-3-phosphate dehydrogenase [NAD(+)], cytoplasmic (GPD1, P21695); 1-Acyl-sn-glycerol-3-phosphate acyltransferase epsilon (AGPAT5, Q9NUQ2); Phosphatidate cytidylyltransferase 2 (CDS2, O95674); CDP-diacylglycerol--glycerol-3-phosphate 3-phosphatidyltransferase, mitochondrial (PGS1, Q32NB8); Phosphatidylglycerophosphatase and protein-tyrosine phosphatase 1 (PTPMT1, Q8WUK0); Cardiolipin synthase (CRLS1, Q9UJA2); Glycerol-3-phosphate acyltransferase

## Genes in the diagram
GPAM

## Metabolites
CDP-DG(i-17:0/i-22:0); Coenzyme A; Cytidine monophosphate; Cytidine triphosphate; Dihydroxyacetone phosphate; Glycerol 3-phosphate; Hydrogen Ion; Isoheptadecanoyl-CoA; LysoPA(14:0/0:0); NAD; NADH; PA(14:0/i-17:0); PG(16:0/16:0); Phosphate; Pyrophosphate; Tetradecanoyl-CoA ; Water

## Reactions among these elements
1. Dihydroxyacetone phosphate + NADH => Glycerol 3-phosphate + NAD; enzyme: Glycerol-3-phosphate dehydrogenase [NAD(+)], cytoplasmic (GPD1)
2. Tetradecanoyl-CoA  + Glycerol 3-phosphate => Coenzyme A + LysoPA(14:0/0:0); enzyme: Glycerol-3-phosphate acyltransferase (GPAM), glycerol-3-phosphate acyltransferase

## References
PMID 16678169, PMID 21173190, PMID 22409430, PMID 18238778, PMID 16460752, PMID 24549054, PMID 7772607, PMID 14702039, PMID 17974005